2026097.4 (emmamglass/bacterialvaginosis_interactions): Butanoate metabolism
Organism: Bifidobacteriaceae bacterium VN002
4 reactions and 3 genes.
The model file names no subsystems; reactions are grouped by the subsystem or pathway that their identifiers have in BiGG, VMH, KEGG or MetaCyc, so a group may be only a fragment of its pathway.
The model names genes by KEGG entries, such as gvh:HMPREF9231_0240. These are probably homologs, not this organism's own genes.

- Butanal + NAD + CoA <=> NADH + H+ + Butyryl-CoA in the cytosol. butanal dehydrogenase (EC 1.2.1.10, 1.2.1.57, 1.2.1.87), encoded by gvh:HMPREF9231_0240.
- NADH + H+ + Butanal <=> n-Butanol + NAD in the cytosol. rxn02527 (EC 1.1.1.-), encoded by asx:CDL62_16360.
- NADPH + H+ + Butanal <=> NADP + n-Butanol in the cytosol. ENZRXN-201-RXN (EC 1.1.1.-), encoded by asx:CDL62_16360.
- 4-Oxobutanoate + NADH + H+ <=> 4-Hydroxybutanoate + NAD in the cytosol. 4-Hydroxybutanoate:NAD+ oxidoreductase (EC 1.1.1.61, 1.2.1.16), encoded by gvh:HMPREF9231_0570.

Genes: gvh:HMPREF9231_0240, asx:CDL62_16360, gvh:HMPREF9231_0570